A KEGG organism pathway
Organism: Pezoporus occidentalis (night parrot) (Eukaryotes > Animals > Birds > Psittaciformes)
The steps and any description are KEGG's general ones. This genome's genes are matched to them by orthology.
Only part of this genome's gene assignments is listed here. (part 2 of 2)

Further reactions:
* 1,2-Diacyl-sn-glycerol <=> Phosphatidate. Phosphatidate + H2O <=> 1,2-Diacyl-sn-glycerol + Orthophosphate (R02239, EC 3.1.3.4). Catalysed by phospholipid phosphatase: PLPP1 (134156344), PLPP3 (134165916), PLPP2 (134166918); phosphatidate phosphatase LPIN: LPIN3 (134159320), LPIN1 (134162260), LPIN2 (134171021); diacylglycerol diphosphate phosphatase / phosphatidate phosphatase: PLPP5 (134164873), PLPP4 (134172283).
* Phosphatidylserine <=> Phosphatidylethanolamine. Phosphatidylserine <=> Phosphatidylethanolamine + CO2 (R02055, EC 4.1.1.65). Catalysed by phosphatidylserine decarboxylase: PISD (134170144).
* Phosphatidylethanolamine <=> Phosphatidate. Phosphatidylethanolamine + H2O <=> Ethanolamine + Phosphatidate (R02051, EC 3.1.4.4). Catalysed by phospholipase D1/2: PLD1 (134155776); phospholipase D3/4: PLD4 (134168428).
* Phosphatidylcholine <=> Phosphatidate. Phosphatidylcholine + H2O <=> Phosphatidate + Choline (R01310, EC 3.1.4.4). Catalysed by phospholipase D1/2: PLD1; phospholipase D3/4: PLD4.
* Phosphatidate <=> 1-Acyl-sn-glycerol 3-phosphate. Phosphatidate + CoA <=> 1-Acyl-sn-glycerol 3-phosphate + Acyl-CoA (R02241, EC 2.3.1.51). Catalysed by lysocardiolipin and lysophospholipid acyltransferase: LCLAT1 (134157169); lysophosphatidic acid acyltransferase / lysophosphatidylinositol acyltransferase: AGPAT3 (134155403), AGPAT4 (134175663); lysophosphatidiate acyltransferase: AGPAT5 (134167499).
* 1,2-Diacyl-sn-glycerol <=> Phosphatidate. ATP + 1,2-Diacyl-sn-glycerol <=> ADP + Phosphatidate (R02240, EC 2.7.1.107). Catalysed by diacylglycerol kinase (ATP): DGKQ (134156438), DGKB (134156781), DGKD (134157484), 134159797, DGKE (134160548), DGKI (134162550), DGKK (134167300), DGKZ (134172591), DGKH (134173119).
* Links Triacylglycerol and 1,2-Diacyl-sn-glycerol. Triacylglycerol + CoA <=> 1,2-Diacyl-sn-glycerol + Acyl-CoA (R02251, EC 2.3.1.20). Catalysed by diacylglycerol O-acyltransferase 2: DGAT2 (134174310), 134174748.
* Phosphatidylcholine <=> (9Z,12Z,15Z)-Octadecatrienoic acid. Phosphatidylcholine + H2O <=> 1-Acyl-sn-glycero-3-phosphocholine + (9Z,12Z,15Z)-Octadecatrienoic acid (R07859, EC 3.1.1.4). Catalysed by secretory phospholipase A2: PLA2G12B (134160009), PLA2G10 (134160151), 134165772, PLA2G1B (134170321), PLA2G12A (134172998); phospholipase B1, membrane-associated: PLB1 (134173200).
* Phosphatidylethanolamine <=> 1,2-Diacyl-sn-glycerol. Phosphatidylethanolamine + H2O <=> 1,2-Diacyl-sn-glycerol + Ethanolamine phosphate (R02052, EC 3.1.4.62). Catalysed by sphingomyelin synthase / ceramide phosphoethanolamine synthase / phosphatidylethanolamine phospholipase C: SGMS2 (134173013), SGMS1 (134173657); ceramide phosphoethanolamine synthase / phosphatidylethanolamine phospholipase C: SAMD8 (134174300).
* Phosphatidylethanolamine <=> 1,2-Diacyl-sn-glycerol. CDP-ethanolamine + 1,2-Diacyl-sn-glycerol <=> CMP + Phosphatidylethanolamine (R02057, EC 2.7.8.1). Catalysed by choline/ethanolamine phosphotransferase: CEPT1 (134166840).
* L-Glutamate 5-semialdehyde <=> L-Glutamyl 5-phosphate. L-Glutamate 5-semialdehyde + Orthophosphate + NADP+ <=> L-Glutamyl 5-phosphate + NADPH + H+ (R03313, EC 1.2.1.41). Catalysed by delta-1-pyrroline-5-carboxylate synthetase: ALDH18A1.
* L-Ornithine <=> Putrescine. L-Ornithine <=> Putrescine + CO2 (R00670, EC 4.1.1.17). Catalysed by ornithine decarboxylase: ODC1 (134171900).
* sn-Glycerol 3-phosphate <=> Glycerone phosphate. sn-Glycerol 3-phosphate + NAD+ <=> Glycerone phosphate + NADH + H+ (R00842, EC 1.1.1.8). Catalysed by glycerol-3-phosphate dehydrogenase (NAD+): GPD1L (134155919), 134157646, GPD1 (134169471).
* sn-Glycerol 3-phosphate <=> Glycerone phosphate. sn-Glycerol 3-phosphate + FAD <=> Glycerone phosphate + FADH2 (R00848, EC 1.1.5.3). Catalysed by glycerol-3-phosphate dehydrogenase: GPD2 (134173631).
* 2-Polyprenyl-3-methyl-6-methoxy-1,4-benzoquinone <=> 2-Polyprenyl-3-methyl-5-hydroxy-6-methoxy-1,4-benzoquinone. 2-Polyprenyl-3-methyl-6-methoxy-1,4-benzoquinone + NADH + Oxygen <=> 2-Polyprenyl-3-methyl-5-hydroxy-6-methoxy-1,4-benzoquinone + NAD+ + H2O (R13408, EC 1.14.13.253). Catalysed by 3-demethoxyubiquinone 3-hydroxylase (NADH): COQ7 (134172084).
* D-Fructose 6-phosphate <=> D-Fructose 1,6-bisphosphate. ATP + D-Fructose 6-phosphate <=> ADP + D-Fructose 1,6-bisphosphate (R00756, EC 2.7.1.11). Catalysed by 6-phosphofructokinase 1: PFKL (134157473), PFKP (134165108), PFKM (134168950).
* D-Fructose 1,6-bisphosphate <=> Glycerone phosphate + D-Glyceraldehyde 3-phosphate (R01068, EC 4.1.2.13). Catalysed by fructose-bisphosphate aldolase, class I: ALDOB (134167384), ALDOC (134169391).
* D-Glyceraldehyde 3-phosphate <=> Glycerone phosphate (R01015, EC 5.3.1.1). Catalysed by triosephosphate isomerase (TIM): TPI1 (134163187).
* D-Glyceraldehyde 3-phosphate <=> 3-Phospho-D-glyceroyl phosphate. D-Glyceraldehyde 3-phosphate + Orthophosphate + NAD+ <=> 3-Phospho-D-glyceroyl phosphate + NADH + H+ (R01061, EC 1.2.1.12). Catalysed by glyceraldehyde 3-phosphate dehydrogenase (phosphorylating): GAPDH (134162892).
* D-Ribose 5-phosphate <=> 5-Phospho-alpha-D-ribose 1-diphosphate. ATP + D-Ribose 5-phosphate <=> AMP + 5-Phospho-alpha-D-ribose 1-diphosphate (R01049, EC 2.7.6.1). Catalysed by ribose-phosphate pyrophosphokinase: PRPS2 (134156045), PRPS1 (134175028).
* D-Ribose 5-phosphate <=> D-Ribulose 5-phosphate (R01056, EC 5.3.1.6). Catalysed by ribose 5-phosphate isomerase A: RPIA (134166571).
* L-2-Aminoadipate <=> 2-Oxoadipate. L-2-Aminoadipate + 2-Oxoglutarate <=> 2-Oxoadipate + L-Glutamate (R01939, EC 2.6.1.39). Catalysed by kynurenine/2-aminoadipate aminotransferase: AADAT (134165683).
* 2-Oxoadipate <=> Glutaryl-CoA. 2-Oxoadipate + CoA + NAD+ <=> Glutaryl-CoA + CO2 + NADH + H+ (R01933, EC 1.2.1.-). Catalysed by dihydrolipoyl dehydrogenase: DLD; 2-oxoglutarate dehydrogenase E2 component (dihydrolipoamide succinyltransferase): DLST; 2-oxoadipate dehydrogenase E1 component: DHTKD1 (134161114).
* L-2-Aminoadipate 6-semialdehyde <=> N6-(L-1,3-Dicarboxypropyl)-L-lysine. N6-(L-1,3-Dicarboxypropyl)-L-lysine + NAD+ + H2O <=> L-Glutamate + L-2-Aminoadipate 6-semialdehyde + NADH + H+ (R02313, EC 1.5.1.9). Catalysed by alpha-aminoadipic semialdehyde synthase: AASS (134159097).
* N6-(L-1,3-Dicarboxypropyl)-L-lysine <=> L-Lysine. N6-(L-1,3-Dicarboxypropyl)-L-lysine + NADP+ + H2O <=> L-Lysine + 2-Oxoglutarate + NADPH + H+ (R00716, EC 1.5.1.8). Catalysed by alpha-aminoadipic semialdehyde synthase: AASS.
* Cephalosporin C <=> (7R)-7-(5-Carboxy-5-oxopentanoyl)aminocephalosporinate. Cephalosporin C + H2O + Oxygen <=> (7R)-7-(5-Carboxy-5-oxopentanoyl)aminocephalosporinate + Ammonia + Hydrogen peroxide (R07400, EC 1.4.3.3). Catalysed by D-amino-acid oxidase: DAO (134161922).
* S-Adenosyl-L-methionine <=> S-Adenosylmethioninamine. S-Adenosyl-L-methionine + H+ <=> S-Adenosylmethioninamine + CO2 (R00178, EC 4.1.1.50). Catalysed by S-adenosylmethionine decarboxylase: AMD1 (134170779).
* L-Arginine <=> Urea + L-Ornithine. L-Arginine + H2O <=> L-Ornithine + Urea (R00551, EC 3.5.3.1). Catalysed by arginase: ARG2 (134163959).
* L-Arginine <=> L-Citrulline. 2 L-Arginine + 4 Oxygen + 3 NADPH + 3 H+ <=> 2 Nitric oxide + 2 L-Citrulline + 3 NADP+ + 4 H2O (R00557, EC 1.14.13.39). Catalysed by nitric-oxide synthase, brain: NOS1 (134170066); nitric-oxide synthase, inducible: NOS2 (134162141); nitric-oxide synthase, endothelial: NOS3 (134163361).
* L-Arginine <=> Agmatine. L-Arginine <=> Agmatine + CO2 (R00566, EC 4.1.1.19). Catalysed by arginine decarboxylase: AZIN2 (134169965).
* Propanoyl-CoA <=> (S)-Methylmalonyl-CoA. ATP + Propanoyl-CoA + HCO3- <=> ADP + Orthophosphate + (S)-Methylmalonyl-CoA (R01859, EC 6.4.1.3). Catalysed by propionyl-CoA carboxylase alpha subunit: PCCA (134166736); propionyl-CoA carboxylase beta subunit: PCCB (134157544).
* Isocitrate <=> 2-Oxoglutarate. Isocitrate + NAD+ <=> 2-Oxoglutarate + CO2 + NADH + H+ (R00709, EC 1.1.1.41). Catalysed by isocitrate dehydrogenase (NAD+): IDH3A (134167228), IDH3B (134172449).
* Isocitrate <=> Oxalosuccinate. Isocitrate + NADP+ <=> Oxalosuccinate + NADPH + H+ (R01899, EC 1.1.1.42). Catalysed by isocitrate dehydrogenase: IDH1 (134175153), IDH2 (134176066).
* Oxalosuccinate <=> 2-Oxoglutarate. Oxalosuccinate <=> 2-Oxoglutarate + CO2 (R00268, EC 1.1.1.42). Catalysed by isocitrate dehydrogenase: IDH1, IDH2.
* (S)-Malate <=> Fumarate. (S)-Malate <=> Fumarate + H2O (R01082, EC 4.2.1.2). Catalysed by fumarate hydratase, class II: FH (134159731).
* D-Glucose 1-phosphate <=> alpha-D-Glucose 6-phosphate (R00959, EC 5.4.2.2). Catalysed by phosphoglucomutase: PGM1 (134163036).
* 6-Phospho-D-gluconate <=> D-Ribulose 5-phosphate. 6-Phospho-D-gluconate + NADP+ <=> D-Ribulose 5-phosphate + CO2 + NADPH + H+ (R01528, EC 1.1.1.44). Catalysed by 6-phosphogluconate dehydrogenase: PGD (134156481).
* 6-Phospho-D-gluconate <=> D-Ribulose 5-phosphate. 6-Phospho-D-gluconate + NAD+ <=> D-Ribulose 5-phosphate + CO2 + NADH + H+ (R10221, EC 1.1.1.343). Catalysed by 6-phosphogluconate dehydrogenase: PGD.
* D-Glucose 1-phosphate <=> D-Glucose 6-phosphate (R08639, EC 5.4.2.2). Catalysed by phosphoglucomutase: PGM1.
* D-Glucose 6-phosphate <=> D-Glucose. ATP + D-Glucose <=> ADP + D-Glucose 6-phosphate (R00299, EC 2.7.1.2). Catalysed by glucokinase: GCK (134171766).
* D-Glucono-1,5-lactone <=> D-Gluconic acid. D-Glucono-1,5-lactone + H2O <=> D-Gluconic acid (R01519, EC 3.1.1.17). Catalysed by gluconolactonase: RGN (134168671), 134168672.
* D-Gluconic acid <=> 6-Phospho-D-gluconate. ATP + D-Gluconic acid <=> ADP + 6-Phospho-D-gluconate (R01737, EC 2.7.1.12). Catalysed by gluconokinase: IDNK (134175156).
* D-Glucose 6-phosphate <=> D-Glucose. D-Glucose 6-phosphate + H2O <=> D-Glucose + Orthophosphate (R00303, EC 3.1.3.9). Catalysed by glucose-6-phosphatase: G6PC2 (134156603), G6PC1 (134168803).
* D-Glucose 6-phosphate <=> 1D-myo-Inositol 3-phosphate (R07324, EC 5.5.1.4). Catalysed by myo-inositol-1-phosphate synthase: ISYNA1 (134171786).
* 1D-myo-Inositol 3-phosphate <=> myo-Inositol. 1D-myo-Inositol 3-phosphate + H2O <=> myo-Inositol + Orthophosphate (R01187, EC 3.1.3.25). Catalysed by myo-inositol-1(or 4)-monophosphatase: IMPA2 (134171074), IMPA1 (134175547).
* Starch <=> D-Glucose 1-phosphate. Starch + Orthophosphate <=> Amylose + D-Glucose 1-phosphate (R02111, EC 2.4.1.1). Catalysed by glycogen debranching enzyme: AGL (134157325).
* Succinate <=> Succinyl-CoA. GTP + Succinate + CoA <=> GDP + Orthophosphate + Succinyl-CoA (R00432, EC 6.2.1.4). Catalysed by succinyl-CoA synthetase alpha subunit: SUCLG1 (134166573); succinyl-CoA synthetase beta subunit: SUCLA2 (134157909), SUCLG2 (134169580).
* Succinate <=> Succinyl-CoA. ITP + Succinate + CoA <=> IDP + Orthophosphate + Succinyl-CoA (R00727, EC 6.2.1.4). Catalysed by succinyl-CoA synthetase alpha subunit: SUCLG1; succinyl-CoA synthetase beta subunit: SUCLA2, SUCLG2.
* Succinate <=> Fumarate. Quinone + Succinate <=> Hydroquinone + Fumarate (R02164, EC 1.3.5.1). Catalysed by succinate dehydrogenase (ubiquinone) cytochrome b560 subunit: SDHC (134170859).
* L-Threonine <=> 2-Oxobutanoate. L-Threonine <=> 2-Oxobutanoate + Ammonia (R00996, EC 4.3.1.19). Catalysed by threonine dehydratase: 134160888.
* AMP <=> ADP. ADP + H2O <=> AMP + Orthophosphate (R00122, EC 3.6.1.5). Catalysed by apyrase: ENTPD1, 134162357, ENTPD8, ENTPD3.
* AMP <=> ADP. ATP + AMP <=> 2 ADP (R00127, EC 2.7.4.3). Catalysed by adenylate kinase: AK6 (134161220).
* IMP <=> 1-(5'-Phosphoribosyl)-5-formamido-4-imidazolecarboxamide. IMP + H2O <=> 1-(5'-Phosphoribosyl)-5-formamido-4-imidazolecarboxamide (R01127, EC 3.5.4.10). Catalysed by phosphoribosylaminoimidazolecarboxamide formyltransferase / IMP cyclohydrolase: ATIC (134155827).
* Xanthosine 5'-phosphate <=> Xanthine. Xanthosine 5'-phosphate + Diphosphate <=> Xanthine + 5-Phospho-alpha-D-ribose 1-diphosphate (R02142, EC 2.4.2.8). Catalysed by hypoxanthine phosphoribosyltransferase: HPRT1 (134160615), 134163441.
* Xanthosine 5'-phosphate <=> Xanthosine. Xanthosine 5'-phosphate + H2O <=> Xanthosine + Orthophosphate (R02719, EC 3.1.3.5). Catalysed by 5'-nucleotidase: 134155051, NT5C2 (134155087), NT5C1B (134157458), 134158957, NT5M (134163807), NT5C1A (134169974), NT5C (134174591).
* L-Asparagine <=> L-Aspartate. L-Asparagine + H2O <=> L-Aspartate + Ammonia (R00485, EC 3.5.1.1). Catalysed by L-asparaginase / beta-aspartyl-peptidase: ASRGL1 (134158361).
* L-Asparagine <=> L-Aspartate. ATP + L-Aspartate + L-Glutamine + H2O <=> AMP + Diphosphate + L-Asparagine + L-Glutamate (R00578, EC 6.3.5.4). Catalysed by asparagine synthase (glutamine-hydrolysing): ASNS (134156798).
* N-Acetylornithine <=> L-Ornithine. N-Acetylornithine + H2O <=> Acetate + L-Ornithine (R00669, EC 3.5.1.14). Catalysed by aminoacylase: ACY1 (134175081).
* (S)-Lactate <=> Pyruvate. (S)-Lactate + NAD+ <=> Pyruvate + NADH + H+ (R00703, EC 1.1.1.27). Catalysed by L-lactate dehydrogenase: 134168444, LDHB (134172041).
* Ethanol <=> Acetaldehyde. Ethanol + NADP+ <=> Acetaldehyde + NADPH + H+ (R00746, EC 1.1.1.2). Catalysed by alcohol dehydrogenase (NADP+): AKR1A1 (134165817).
* 5-Phosphoribosylamine <=> 5-Phospho-alpha-D-ribose 1-diphosphate. 5-Phosphoribosylamine + Diphosphate + L-Glutamate <=> L-Glutamine + 5-Phospho-alpha-D-ribose 1-diphosphate + H2O (R01072, EC 2.4.2.14). Catalysed by amidophosphoribosyltransferase: PPAT (134155000).
* Butanoyl-CoA <=> Crotonoyl-CoA. Butanoyl-CoA + FAD <=> FADH2 + Crotonoyl-CoA (R01175, EC 1.3.3.6, 1.3.8.7). Catalysed by acyl-CoA oxidase: ACOX1, ACOX3; acyl-CoA dehydrogenase: ACADM (134171635); short-chain 2-methylacyl-CoA dehydrogenase: ACADSB (134172256).
* alpha-D-Glucose <=> beta-D-Glucose (R01602, EC 5.1.3.3). Catalysed by aldose 1-epimerase: GALM (134161494).
* beta-D-Glucose <=> beta-D-Glucose 6-phosphate. ATP + beta-D-Glucose <=> ADP + beta-D-Glucose 6-phosphate (R01600, EC 2.7.1.2). Catalysed by glucokinase: GCK.
* alpha-D-Glucose <=> alpha-D-Glucose 6-phosphate. ATP + alpha-D-Glucose <=> ADP + alpha-D-Glucose 6-phosphate (R01786, EC 2.7.1.2). Catalysed by glucokinase: GCK.
* (S)-3-Hydroxybutanoyl-CoA <=> Acetoacetyl-CoA. (S)-3-Hydroxybutanoyl-CoA + NAD+ <=> Acetoacetyl-CoA + NADH + H+ (R01975, EC 1.1.1.35). Catalysed by 3-hydroxyacyl-CoA dehydrogenase: HADH (134173016); enoyl-CoA hydratase / 3-hydroxyacyl-CoA dehydrogenase / 3,2-trans-enoyl-CoA isomerase: EHHADH (134157533).
* Bilirubin beta-diglucuronide <=> D-Urobilinogen. Bilirubin beta-diglucuronide + 2 H2O + 3 Reduced acceptor <=> D-Urobilinogen + 2 D-Glucuronate + 3 Acceptor (R04979, EC 3.2.1.31). Catalysed by beta-glucuronidase: GUSB (134162822).
* Bilirubin <=> Biliverdin. Bilirubin + NAD+ <=> Biliverdin + NADH + H+ (R02391, EC 1.3.1.24). Catalysed by biliverdin reductase: BLVRA (134167103).
* Bilirubin <=> Biliverdin. Bilirubin + NADP+ <=> Biliverdin + NADPH + H+ (R02393, EC 1.3.1.24). Catalysed by biliverdin reductase: BLVRA.
* Long-chain acyl-CoA <=> Long-chain fatty acid. Long-chain acyl-CoA + H2O <=> Long-chain fatty acid + CoA (R09450, EC 3.1.2.2). Catalysed by acyl-coenzyme A thioesterase 1/2/4: 134172551; acyl-coenzyme A thioesterase 7: ACOT7 (134161544).
* (S)-3-Hydroxybutanoyl-CoA <=> Crotonoyl-CoA. (S)-3-Hydroxybutanoyl-CoA <=> Crotonoyl-CoA + H2O (R03026, EC 4.2.1.17). Catalysed by enoyl-CoA hydratase: ECHS1 (134155714); enoyl-CoA hydratase / 3-hydroxyacyl-CoA dehydrogenase / 3,2-trans-enoyl-CoA isomerase: EHHADH; enoyl-CoA hydratase / long-chain 3-hydroxyacyl-CoA dehydrogenase: HADHA (134165628).
* (S)-2-Methylbutanoyl-CoA <=> 2-Methylbut-2-enoyl-CoA. (S)-2-Methylbutanoyl-CoA + Acceptor <=> 2-Methylbut-2-enoyl-CoA + Reduced acceptor (R03172, EC 1.3.8.5, 1.3.8.7). Catalysed by acyl-CoA dehydrogenase: ACADM; short-chain 2-methylacyl-CoA dehydrogenase: ACADSB.
* Links (S)-2-Methylbutanoyl-CoA and CoA. (S)-2-Methylbutanoyl-CoA + Enzyme N6-(dihydrolipoyl)lysine <=> CoA + [Dihydrolipoyllysine-residue (2-methylpropanoyl)transferase] S-(2-methylbutanoyl)dihydrolipoyllysine (R03174, EC 2.3.1.168). Catalysed by 2-oxoisovalerate dehydrogenase E2 component (dihydrolipoyl transacylase): DBT (134157334).
* 5-Phosphoribosylamine <=> 5'-Phosphoribosylglycinamide. ATP + 5-Phosphoribosylamine + Glycine <=> ADP + Orthophosphate + 5'-Phosphoribosylglycinamide (R04144, EC 6.3.4.13). Catalysed by phosphoribosylamine--glycine ligase / phosphoribosylglycinamide formyltransferase / phosphoribosylformylglycinamidine cyclo-ligase: 134165439, GART (134165440).
* 5'-Phosphoribosylglycinamide <=> 5'-Phosphoribosyl-N-formylglycinamide. 10-Formyltetrahydrofolate + 5'-Phosphoribosylglycinamide <=> Tetrahydrofolate + 5'-Phosphoribosyl-N-formylglycinamide (R04325, EC 2.1.2.2). Catalysed by phosphoribosylamine--glycine ligase / phosphoribosylglycinamide formyltransferase / phosphoribosylformylglycinamidine cyclo-ligase: 134165439, GART.
* 2-(Formamido)-N1-(5'-phosphoribosyl)acetamidine <=> Aminoimidazole ribotide. ATP + 2-(Formamido)-N1-(5'-phosphoribosyl)acetamidine <=> ADP + Orthophosphate + Aminoimidazole ribotide (R04208, EC 6.3.3.1). Catalysed by phosphoribosylamine--glycine ligase / phosphoribosylglycinamide formyltransferase / phosphoribosylformylglycinamidine cyclo-ligase: 134165439, GART.
* 1-(5'-Phosphoribosyl)-5-amino-4-(N-succinocarboxamide)-imidazole <=> 1-(5'-Phosphoribosyl)-5-amino-4-imidazolecarboxamide. 1-(5'-Phosphoribosyl)-5-amino-4-(N-succinocarboxamide)-imidazole <=> Fumarate + 1-(5'-Phosphoribosyl)-5-amino-4-imidazolecarboxamide (R04559, EC 4.3.2.2). Catalysed by adenylosuccinate lyase: ADSL (134164565).
* 1-(5'-Phosphoribosyl)-5-amino-4-imidazolecarboxamide <=> 1-(5'-Phosphoribosyl)-5-formamido-4-imidazolecarboxamide. 10-Formyltetrahydrofolate + 1-(5'-Phosphoribosyl)-5-amino-4-imidazolecarboxamide <=> Tetrahydrofolate + 1-(5'-Phosphoribosyl)-5-formamido-4-imidazolecarboxamide (R04560, EC 2.1.2.3). Catalysed by phosphoribosylaminoimidazolecarboxamide formyltransferase / IMP cyclohydrolase: ATIC.
* (2S,3S)-3-Hydroxy-2-methylbutanoyl-CoA <=> 2-Methylacetoacetyl-CoA. (2S,3S)-3-Hydroxy-2-methylbutanoyl-CoA + NAD+ <=> 2-Methylacetoacetyl-CoA + NADH + H+ (R04203, EC 1.1.1.35). Catalysed by 3-hydroxyacyl-CoA dehydrogenase: HADH; enoyl-CoA hydratase / 3-hydroxyacyl-CoA dehydrogenase / 3,2-trans-enoyl-CoA isomerase: EHHADH.
* (2S,3S)-3-Hydroxy-2-methylbutanoyl-CoA <=> 2-Methylbut-2-enoyl-CoA. (2S,3S)-3-Hydroxy-2-methylbutanoyl-CoA <=> 2-Methylbut-2-enoyl-CoA + H2O (R04204, EC 4.2.1.17). Catalysed by enoyl-CoA hydratase: ECHS1; enoyl-CoA hydratase / 3-hydroxyacyl-CoA dehydrogenase / 3,2-trans-enoyl-CoA isomerase: EHHADH; enoyl-CoA hydratase / long-chain 3-hydroxyacyl-CoA dehydrogenase: HADHA.
* 1,7-Dimethylxanthine <=> 1,7-Dimethyluric acid. 1,7-Dimethylxanthine + Oxygen + H2O <=> 1,7-Dimethyluric acid + Hydrogen peroxide (R07977, EC 1.17.3.2). Catalysed by xanthine dehydrogenase/oxidase: XDH (134157161).
* Very-long-chain (3R)-3-hydroxyacyl-CoA <=> Very-long-chain trans-2,3-dehydroacyl-CoA. Very-long-chain (3R)-3-hydroxyacyl-CoA <=> Very-long-chain trans-2,3-dehydroacyl-CoA + H2O (R10827, EC 4.2.1.134). Catalysed by very-long-chain (3R)-3-hydroxyacyl-CoA dehydratase: HACD3 (134155021), HACD2 (134157766), HACD4 (134166426), HACD1 (134171460).
* Very-long-chain trans-2,3-dehydroacyl-CoA <=> Very-long-chain acyl-CoA. Very-long-chain acyl-CoA + NADP+ <=> Very-long-chain trans-2,3-dehydroacyl-CoA + NADPH + H+ (R10828, EC 1.3.1.93). Catalysed by very-long-chain enoyl-CoA reductase: TECR (134169737).
* UDP-glucose <=> D-Glucose 1-phosphate. UDP-glucose + H2O <=> UMP + D-Glucose 1-phosphate (R00287, EC 3.6.1.9). Catalysed by ectonucleotide pyrophosphatase/phosphodiesterase family member 1/3: ENPP1 (134174518), ENPP3 (134174519).
* Sucrose <=> D-Fructose. Sucrose + H2O <=> D-Fructose + D-Glucose (R00801, EC 3.2.1.20). Catalysed by lysosomal alpha-glucosidase: 134158215, GAA (134166597); neutral alpha-glucosidase C: GANC (134172534).
* Enzyme N6-(dihydrolipoyl)lysine + NAD+ <=> Enzyme N6-(lipoyl)lysine + NADH + H+ (R07618, EC 1.8.1.4). Catalysed by dihydrolipoyl dehydrogenase: DLD.

Other genes on the map:
* BPNT2 (134171276): Golgi-resident PAP phosphatase [K15759; EC 3.1.3.7]

Name of this pathway: Biosynthesis of secondary metabolites - Pezoporus occidentalis (night parrot)
KEGG pathway pocc01110

Modules complete in this genome:
* C10-C20 isoprenoid biosynthesis, non-plant eukaryotes (M00367)
* Heme biosynthesis, animals and fungi, glycine => heme (M00868)
